One subsystem of Listeria_monocytogenes_Finland_1988 (opencobra/cobratoolbox), a genome-scale metabolic model of Listeria monocytogenes: 19 reactions and 16 genes.

reaction | equation | compartment | EC | gene rule | PMID
Methyltransferase | proton + S-Adenosyl-L-homocysteine + 5 Methyltetrahydropteroyltri L glutamate ⇌ S-Adenosyl-L-methionine + Tetrahydropteroyltri L glutamate | cytosol | - | 393127.9.peg.1694 | -
S-adenosylhomocysteine nucleosidase reversible | Water + S-Adenosyl-L-homocysteine ⇌ Adenine + S-Ribosyl-L-homocysteine | cytosol | 3.2.2.9 | 393127.9.peg.1502 and 393127.9.peg.1502 | -
S-ribosylhomocysteine cleavage enzyme | S-Ribosyl-L-homocysteine → L-homocysteine + 4,5-dihydroxy-2,3-pentanedione | cytosol | 4.4.1.21 | 393127.9.peg.1292 | -
O-Acetyl-L-homoserine acetate-lyase | O-Acetyl-L-homoserine + Reduced thioredoxin + thiosulfate(2-) ⇌ proton + acetate + L-homocysteine + Oxidized thioredoxin + Sulfite | cytosol | - | 393127.9.peg.598 | -
cysteine synthase (Thiosulfate) | Reduced thioredoxin + thiosulfate(2-) + O-Acetyl-L-serine ⇌ proton + acetate + Oxidized thioredoxin + Sulfite + L-cysteine | cytosol | - | 393127.9.peg.234 | -
Cysteine Desulfhydrase | Water + L-cysteine → pyruvate + Ammonium + Hydrogen sulfide | cytosol | 4.4.1.1, 4.4.1.28, 4.4.1.8 | 393127.9.peg.1692 | -
O-acetylhomoserine (thiol)-lyase | O-Acetyl-L-homoserine + Hydrogen sulfide → proton + acetate + L-homocysteine | cytosol | 2.5.1.49 | 393127.9.peg.598 | -
5 methyltetrahydropteroyltriglutamate homocysteine S methyltransferase | 5 Methyltetrahydropteroyltri L glutamate + L-homocysteine → Tetrahydropteroyltri L glutamate + L-methionine | cytosol | - | 393127.4.peg.1213 or 393127.9.peg.854 | -
methionine adenosyltransferase | Water + ATP + L-methionine → hydrogenphosphate + S-Adenosyl-L-methionine + Diphosphate | cytosol | 2.5.1.6 | 393127.9.peg.1677 | -
cysteine synthase | Hydrogen sulfide + O-Acetyl-L-serine → proton + acetate + L-cysteine | cytosol | 2.5.1.47, 2.5.1.65 | 393127.9.peg.234 | -
O-Acetyl-L-homoserine succinate-lyase (adding cysteine) | O-Acetyl-L-homoserine + L-cysteine → proton + acetate + L-cystathionine | cytosol | 2.5.1.48 | 393127.9.peg.1693 | -
cystathionine b-lyase | Water + L-cystathionine → pyruvate + Ammonium + L-homocysteine | cytosol | 4.4.1.8 | 393127.9.peg.1692 | -
O-succinylhomoserine lyase reversible | L-cysteine + O-Succinyl-L-homoserine ⇌ proton + Succinate + L-cystathionine | cytosol | - | 393127.9.peg.1693 | -
O-succinylhomoserine lyase (elimination), reversible | Water + O-Succinyl-L-homoserine ⇌ proton + 2-Oxobutanoate + Ammonium + Succinate | cytosol | 2.5.1.48, 4.2.99.9, 4.3.1 | 393127.9.peg.1693 | -
O-succinylhomoserine lyase (H2S), irreversible | Hydrogen sulfide + O-Succinyl-L-homoserine → proton + L-homocysteine + Succinate | cytosol | 2.5.1.-, 2.5.1.48 | 393127.9.peg.1693 | -
homoserine O-trans-acetylase | Acetyl-CoA + L-homoserine ⇌ Coenzyme A + O-Acetyl-L-homoserine | cytosol | 2.3.1.31 | 393127.9.peg.597 | -
Serine acetyltransferase (EC 2.3.1.30) | Acetyl-CoA + L-serine → Coenzyme A + O-Acetyl-L-serine | cytosol | - | 393127.9.peg.1025 or 393127.9.peg.251 | -
2-keto-4-methylthiobutyrate transamination | L-glutamate(1-) + 2-keto-4-methylthiobutyrate → 2-Oxoglutarate + L-methionine | cytosol | 2.6.1.5, 2.6.1.57 | 393127.9.peg.302 | -
L-serine ammonia-lyase Glycine, serine and threonine metabolism EC:4.3.1.17 | L-serine → pyruvate + Ammonium | cytosol | - | 393127.9.peg.1829 and 393127.9.peg.1830 | -

Genes: 393127.9.peg.1694, 393127.9.peg.1502, 393127.9.peg.598, 393127.9.peg.1692, 393127.9.peg.234, 393127.9.peg.597, 393127.9.peg.1677, 393127.9.peg.1693, 393127.4.peg.1213, 393127.9.peg.854, 393127.9.peg.1292, 393127.9.peg.1025, 393127.9.peg.251, 393127.9.peg.302, 393127.9.peg.1829, 393127.9.peg.1830

Subsystem: Methionine and cysteine metabolism